Model Exported from COBRA Toolbox (hongzhonglu/yeast_GEM_multi_omics_analysis): Starch and sucrose metabolism
Organism: Saccharomyces cerevisiae S288C
9 reactions and 21 genes.

- UDP-D-glucose → (1->3)-beta-D-glucan + H+ + UDP in the cytoplasm. 1,3-beta-glucan synthase, encoded by (RHO1 and FKS1) or (RHO1 and GSC2) or (RHO1 and FKS3). MetaNetX ID curated (PR #220)
- UDP-D-glucose → (1->6)-beta-D-glucan + H+ + UDP in the cytoplasm. 1,6-beta-glucan synthase, encoded by SKN1 or KRE6.
- D-glucose 6-phosphate + UDP-D-glucose → alpha,alpha-trehalose 6-phosphate + H+ + UDP in the cytoplasm. alpha,alpha-trehalose-phosphate synthase (UDP-forming), encoded by (TPS1 and TPS2 and TSL1) or (TPS1 and TPS2 and TPS3). MetaNetX ID curated (PR #220)
- alpha,alpha-trehalose 6-phosphate + H2O → phosphate + trehalose in the cytoplasm. trehalose-phosphatase, encoded by (TPS1 and TPS2 and TSL1) or (TPS1 and TPS2 and TPS3).
- H2O + trehalose → 2 D-glucose in the cytoplasm. alpha,alpha-trehalase, encoded by NTH1.
- (1->3)-beta-D-glucan + H2O → D-glucose in the cytoplasm. exo-1,3-beta-glucan glucohydrase, encoded by EXG2 or BGL2 or EXG1 or DSE4 or SPR1.
- UDP-D-glucose → glycogen + H+ + UDP in the cytoplasm. glycogen (starch) synthase, encoded by (GSY1 and GLG2) or (GSY1 and GLG1) or (GLG2 and GSY2) or (GLG1 and GSY2). MetaNetX ID curated (PR #220) | model.S(610,399) curated (PR #222)
- H2O + sucrose → D-fructose + D-glucose in the cytoplasm. sucrose hydrolyzing enzyme, encoded by SUC2.
- H2O + 6-O-alpha-D-glucopyranosyl-D-fructofuranose → D-fructose + D-glucose in the cytoplasm. alpha-glucosidase, no gene assigned.

Genes: RHO1, FKS1, GSC2, FKS3, SKN1, KRE6, NTH1, TPS1, TPS2, TSL1, TPS3, EXG2, BGL2, EXG1, DSE4, SPR1, GSY1, GLG2, GLG1, GSY2, SUC2